(S)-lactate fermentation to propanoate, acetate and hydrogen in Hyphomicrobium nitrativorans
Subsystem of Hyphomicrobium-nitrativorans (paromita98/RECONSTRUCTION-OF-GENOME-SCALE-METABOLIC-MODEL), a genome-scale metabolic model of Hyphomicrobium nitrativorans. It holds 12 reactions and 13 genes.

1. (S)-malate:NAD+ oxidoreductase (rxn00248_c0), EC 1.1.1.37
   NAD + L-Malate <-> H+ + NADH + Oxaloacetate  (cytosol)
   Genes: NC_022997_1_500410_501351
   KEGG R00342; MetaNetX MNXR101439

2. Pyruvate:carbon-dioxide ligase (ADP-forming) (rxn00250_c0), EC 6.4.1.1
   Pyruvate + ATP + H2CO3 -> H+ + ADP + Phosphate + Oxaloacetate  (cytosol)
   KEGG R00344; MetaNetX MNXR102391

3. (R)-Methylmalonyl-CoA CoA-carbonylmutase (rxn00602_c0), EC 5.4.99.2
   L-methylmalonyl-CoA <-> Succinyl-CoA  (cytosol)
   Genes: NC_022997_1_3119867_3121738 and (NC_022997_1_3121833_3123974 or NC_022997_1_3638738_3640666)
   KEGG R00833; MetaNetX MNXR101661

4. (S)-malate hydro-lyase (fumarate-forming) (rxn00799_c0), EC 4.2.1.2
   L-Malate <-> H2O + Fumarate  (cytosol)
   Genes: NC_022997_1_3262316_3260946
   KEGG R01082; MetaNetX MNXR99705

5. fumarate reductase (rxn08527_c0), EC 1.3.5.1
   Fumarate + Menaquinol 8 -> Succinate + Menaquinone 8  (cytosol)
   Genes: NC_022997_1_384419_382635 or NC_022997_1_496259_496945

6. fumarate reductase complex (i.e. FRD, involved in anaerobic respiration, repressed in aerobic respiration) (rxn09272_c0), EC 1.3.5.1
   Succinate + Ubiquinone-8 -> Fumarate + Ubiquinol-8  (cytosol)
   Genes: NC_022997_1_384419_382635 or NC_022997_1_496259_496945

7. fumarate reductase (rxn08528_c0), EC 1.3.5.1
   Fumarate + 2-Demethylmenaquinol 8 -> Succinate + 2-Demethylmenaquinone 8  (cytosol)
   Genes: NC_022997_1_384419_382635 or NC_022997_1_496259_496945

8. Succinic dehydrogenase (rxn09417_c0), EC 1.3.5.1
   Succinate + Ubiquinone-6 -> Fumarate + Ubiquinol-6  (cytosol)
   Genes: NC_022997_1_384419_382635 or NC_022997_1_496259_496945

9. succinate dehydrogenase (menaquinol 7:0 proton) (rxn13706_c0), EC 1.3.5.1
   Fumarate [cytosol] + mql7 [extracellular space] <-> Succinate [cytosol] + Menaquinone 7 [extracellular space]
   Genes: NC_022997_1_384419_382635 or NC_022997_1_496259_496945

10. succinate dehydrogenase (methylmenaquinol 7: 0proton) (rxn13707_c0), EC 1.3.5.1
   Fumarate [cytosol] + methymenaquinol 7 [extracellular space] -> Succinate [cytosol] + methylmenaquinone 7 [extracellular space]
   Genes: NC_022997_1_384419_382635 or NC_022997_1_496259_496945

11. Methylmalonyl-CoA epimerase (rxn01996_c0), EC 5.1.99.1
   L-methylmalonyl-CoA <-> D-methylmalonyl-CoA  (cytosol)
   Genes: NC_022997_1_3320912_3320514
   KEGG R02765; MetaNetX MNXR101657

12. methylmalonyl-CoA carboxy-lyase (rxn15539_c0), EC 4.1.1.9
   H+ + L-methylmalonyl-CoA -> CO2 + Propionyl-CoA  (cytosol)
   Genes: NC_022997_1_1534510_1533269 or NC_022997_1_1538141_1536915 or NC_022997_1_221893_220376 or NC_022997_1_2355438_2354185 or NC_022997_1_964298_963033